output_orthofinder_from_IAI1 (PaulineGHG/aucomana): thiazole component of thiamine diphosphate biosynthesis I
Organism: an organism or community that the file does not name
5 reactions and 4 genes.

1. 1-deoxyxylulose-5-phosphate synthase, thiamine-requiring, FAD-requiring (DXS-RXN)
   H+ + pyruvate + D-glyceraldehyde 3-phosphate → 1-deoxy-D-xylulose 5-phosphate + CO2  (cytosol)
   Genes: c0531

2. thiamin biosynthesis ThiGH complex subunit (THIAZOLSYN2-RXN)
   1-deoxy-D-xylulose 5-phosphate + 2-iminoacetate + a thiocarboxylated-[ThiS sulfur-carrier protein] → 2-[(2R,5Z)-2-carboxy-4-methylthiazol-5(2H)-ylidene]ethyl phosphate + 2 H2O + a [ThiS sulfur-carrier protein]  (cytosol)
   Genes: c4947

3. thiamin biosynthesis ThiGH complex subunit (RXN-11319)
   S-adenosyl-L-methionine + L-tyrosine + NADPH → 2-iminoacetate + 4-methylphenol + 5'-deoxyadenosine + L-methionine + NADP+ + H+  (cytosol)
   Genes: c4946

4. cysteine desulfurase (tRNA sulfurtransferase), PLP-dependent (RXN-14382)
   an [L-cysteine desulfurase]-S-sulfanyl-L-cysteine + a [ThiI sulfur-carrier protein]-L-cysteine → an [L-cysteine desulfurase]-L-cysteine + a [ThiI sulfur-carrier protein]-S-sulfanyl-L-cysteine  (cytosol)
   Genes: c3056

5. cysteine desulfurase (tRNA sulfurtransferase), PLP-dependent (RXN0-308)
   L-cysteine + an [L-cysteine desulfurase]-L-cysteine → L-alanine + an [L-cysteine desulfurase]-S-sulfanyl-L-cysteine  (cytosol)
   Genes: c3056

Genes: c0531, c4946, c3056, c4947